One subsystem of AGORA2 Streptococcus sanguinis SK1058, a genome-scale metabolic model of Streptococcus sanguinis SK1058, version 2.01: 5 reactions and 5 genes.

reaction | equation | compartment | EC | gene rule | PMID
Dimethylallyltranstransferase | Dimethylallyl diphosphate + Isopentenyl diphosphate → Geranyl diphosphate + Diphosphate | cytosol | 2.5.1.1 | HMPREF9395_RS02435 and (HMPREF9395_RS02435 or HMPREF9395_RS03195) and unknown gene and HMPREF9395_RS02435 | -
Geranyltranstransferase | Geranyl diphosphate + Isopentenyl diphosphate → Farnesyl diphosphate + Diphosphate | cytosol | 2.5.1.10 | (HMPREF9395_RS02435 and unknown gene and (HMPREF9395_RS03195 or HMPREF9395_RS02435) and HMPREF9395_RS02435) or (HMPREF9395_RS03195 or HMPREF9395_RS02435) | -
Farnesyltranstransferase | Farnesyl diphosphate + Isopentenyl diphosphate → 2-trans,6-trans,10-trans-geranylgeranyl diphosphate(3-) + Diphosphate | cytosol | 2.5.1.29 | HMPREF9395_RS02435 | -
Farnesyltranstransferase (Trans, Trans, Cis-Geranylgeranyl Diphosphate-Generating) | Farnesyl diphosphate + Isopentenyl diphosphate → Diphosphate + trans,trans,cis-Geranylgeranyl diphosphate | cytosol | 2.5.1.- | HMPREF9395_RS01295 | -
Squalene epoxidase (nad[c]) | proton + Nicotinamide adenine dinucleotide - reduced + O2 + squalene → (S)-2,3-epoxysqualene + Water + Nicotinamide adenine dinucleotide | cytosol | - | WP_002907451.1 or sodA | -

Genes: HMPREF9395_RS02435, HMPREF9395_RS03195, HMPREF9395_RS01295, WP_002907451.1, sodA

Subsystem: Cholesterol metabolism